One subsystem of model_lp12 (SystemsBioinformatics/pub-data), a genome-scale metabolic model of Lactiplantibacillus plantarum WCFS1: 65 reactions and 53 genes.

reaction | equation | compartment | EC | gene rule | PMID
R09981 ((Z)-3-Ureidoacrylateperacid+NADH+H+<=>Ureidoacrylate+NAD++H2O) | (Z)-3-Ureidoacrylate peracid + H+ + NADH <=> Ureidoacrylate + NAD+ + H2O | C 00001 | - | - | -
R01993 ((S)-Dihydroorotate+H2O<=>N-Carbamoyl-L-aspartate) | (S)-Dihydroorotate + H2O <=> N-Carbamoyl-L-aspartate | C 00001 | - | lp_2702 or lp_0250 | -
R01397 (Carbamoylphosphate+L-Aspartate<=>Orthophosphate+N-Carbamoyl-L-aspartate) | Carbamoyl phosphate + L-Aspartate <=> N-Carbamoyl-L-aspartate + Orthophosphate | C 00001 | - | lp_2703 | -
R00287 (UDP-glucose+H2O<=>UMP+D-Glucose1-phosphate) | UDP-glucose + H2O <=> D-Glucose 1-phosphate + UMP | C 00001 | - | lp_2922 | -
R12021 (Pyrrole-2-carbonyl-[pcp]+FADH2+Cl-+Oxygen<=>5-Chloro-1H-pyrrole-2-carbonyl-[peptidyl-carrierprotein]+FAD+2H2O) | dUTP + Pyrrole-2-carbonyl-[pcp] + Oxygen + Cl- + FADH2 + Uridine <=> UMP + dUDP + FAD + 5-Chloro-1H-pyrrole-2-carbonyl-[peptidyl-carrier protein] + 2 H2O | C 00001 | - | lp_1562 | -
R00662 (UTP+H2O<=>UMP+Diphosphate) | UTP + H2O <=> UMP + Diphosphate | C 00001 | - | lp_2922 | -
R00968 (GTP+Uridine<=>GDP+UMP) | Uridine + GTP <=> GDP + UMP | C 00001 | - | lp_1562 | -
R00969 (P1,P4-Bis(5'-uridyl)tetraphosphate+H2O<=>UTP+UMP) | P1,P4-Bis(5''-uridyl) tetraphosphate + H2O <=> UTP + UMP | C 00001 | - | lp_1454 or lp_2763 | -
R00967 (UTP+Uridine<=>UDP+UMP) | UTP + Uridine <=> UMP + UDP | C 00001 | - | lp_1562 | -
R00966 (UMP+Diphosphate<=>Uracil+5-Phospho-alpha-D-ribose1-diphosphate) | UMP + Diphosphate <=> 5-Phospho-alpha-D-ribose 1-diphosphate + Uracil | C 00001 | - | lp_2704 or lp_2374 or lp_1782 | -
R01870 (Orotidine5'-phosphate+Diphosphate<=>Orotate+5-Phospho-alpha-D-ribose1-diphosphate) | Orotidine 5''-phosphate + Diphosphate <=> Orotate + 5-Phospho-alpha-D-ribose 1-diphosphate | C 00001 | - | lp_2697 | -
R02484 (Deoxyuridine+Orthophosphate<=>Uracil+2-Deoxy-D-ribose1-phosphate) | Deoxyuridine + Orthophosphate <=> Uracil + 2-Deoxy-D-ribose 1-phosphate | C 00001 | - | lp_0125 | -
R00963 (UMP+H2O<=>Uridine+Orthophosphate) | UMP + H2O <=> Uridine + Orthophosphate | C 00001 | - | lp_2056 or lp_2237 | -
R00964 (ATP+Uridine<=>ADP+UMP) | ATP + Uridine <=> ADP + UMP | C 00001 | - | lp_1562 | -
R00158 (ATP+UMP<=>ADP+UDP) | UMP + ATP <=> ADP + UDP | C 00001 | - | lp_2053 | -
R02327 (dCTP+Uridine<=>dCDP+UMP) | dCTP + Uridine <=> dCDP + UMP | C 00001 | - | lp_1562 | -
R01880 (dGTP+Uridine<=>dGDP+UMP) | dGTP + Uridine <=> dGDP + UMP | C 00001 | - | lp_1562 | -
R00970 (ITP+Uridine<=>IDP+UMP) | ITP + Uridine <=> UMP + IDP | C 00001 | - | lp_1562 | -
R01549 (dATP+Uridine<=>dADP+UMP) | dATP + Uridine <=> UMP + dADP | C 00001 | - | lp_1562 | -
R02097 (dTTP+Uridine<=>dTDP+UMP) | dTTP + Uridine <=> dTDP + UMP | C 00001 | - | lp_1562 | -
R02096 (dTTP+Cytidine<=>dTDP+CMP) | dTTP + Cytidine <=> dTDP + CMP | C 00001 | - | lp_1562 | -
R02094 (ATP+dTMP<=>ADP+dTDP) | dTMP + ATP <=> dTDP + ADP | C 00001 | - | lp_0703 | -
R02093 (ATP+dTDP<=>ADP+dTTP) | dTDP + ATP <=> dTTP + ADP | C 00001 | - | lp_0242 | -
R11323 (dTTP+H2O<=>dTMP+Diphosphate) | dTTP + H2O <=> dTMP + Diphosphate | C 00001 | - | lp_2922 | -
R02101 (dUMP+5,10-Methylenetetrahydrofolate<=>Dihydrofolate+dTMP) | 5,10-Methylenetetrahydrofolate + dUMP <=> Dihydrofolate + dTMP | C 00001 | - | lp_1870 | -
R01569 (dTMP+H2O<=>Thymidine+Orthophosphate) | dTMP + H2O <=> Thymidine + Orthophosphate | C 00001 | - | lp_2237 or lp_0771 or lp_2056 | -
R02806 (Thymidine+Base<=>Deoxynucleoside+Thymine) | Base + Thymidine <=> Thymine + Deoxynucleoside | C 00001 | - | lp_1427 or lp_3397 | -
R00378 (dTTP+DNA<=>Diphosphate+DNA) | dTTP <=> DNA + Diphosphate | C 00001 | - | lp_3023 or lp_1543 or lp_0705 or lp_0698 or lp_1899 or lp_2280 or lp_2045 or lp_0811 or lp_1519 or lp_0002 or lp_2128 or lp_1508 | -
R00377 (dCTP+DNA<=>Diphosphate+DNA) | dCTP <=> DNA + Diphosphate | C 00001 | - | lp_2280 or lp_1543 or lp_0002 or lp_0698 or lp_0705 or lp_0811 or lp_2128 or lp_3023 or lp_1508 or lp_1519 or lp_2045 or lp_1899 | -
R01548 (dATP+Cytidine<=>dADP+CMP) | dATP + Cytidine <=> CMP + dADP | C 00001 | - | lp_1562 | -
R00962 (ITP+Cytidine<=>IDP+CMP) | Cytidine + ITP <=> CMP + IDP | C 00001 | - | lp_1562 | -
R02091 (dGTP+Cytidine<=>dGDP+CMP) | Cytidine + dGTP <=> CMP + dGDP | C 00001 | - | lp_1562 | -
R02024 (dCDP+Thioredoxindisulfide+H2O<=>Thioredoxin+CDP) | dCDP + Thioredoxin disulfide + H2O <=> CDP + Thioredoxin | C 00001 | - | lp_0694 or lp_0693 or lp_0692 | -
R02018 (dUDP+Thioredoxindisulfide+H2O<=>Thioredoxin+UDP) | Thioredoxin disulfide + dUDP + H2O <=> Thioredoxin + UDP | C 00001 | - | lp_0692 or lp_0693 or lp_0694 | -
R02023 (dUTP+Thioredoxindisulfide+H2O<=>UTP+Thioredoxin) | dUTP + Thioredoxin disulfide + H2O <=> UTP + Thioredoxin | C 00001 | - | lp_2932 | -
R02022 (dCTP+Thioredoxindisulfide+H2O<=>CTP+Thioredoxin) | dCTP + Thioredoxin disulfide + H2O <=> Thioredoxin + CTP | C 00001 | - | lp_2932 | -
R00515 (CTP+H2O<=>CMP+Diphosphate) | CTP + H2O <=> CMP + Diphosphate | C 00001 | - | lp_2922 | -
R00442 (CTP+RNA<=>Diphosphate+RNA) | CTP <=> RNA + Diphosphate | C 00001 | - | lp_0787 or lp_1062 or lp_1613 or lp_1021 | -
R00443 (UTP+RNA<=>Diphosphate+RNA) | UTP <=> RNA + Diphosphate | C 00001 | - | lp_1062 or lp_1613 or lp_0787 or lp_1021 | -
R00570 (ATP+CDP<=>ADP+CTP) | CDP + ATP <=> ADP + CTP | C 00001 | - | lp_0242 | -
R00571 (ATP+UTP+Ammonia<=>ADP+Orthophosphate+CTP) | UTP + Ammonia + ATP <=> ADP + CTP + Orthophosphate | C 00001 | - | lp_0481 | -
R00573 (ATP+UTP+L-Glutamine+H2O<=>ADP+Orthophosphate+CTP+L-Glutamate) | L-Glutamine + UTP + H2O + ATP <=> L-Glutamate + ADP + CTP + Orthophosphate | C 00001 | - | lp_0481 | -
R00575 (2ATP+L-Glutamine+HCO3-+H2O<=>2ADP+Orthophosphate+L-Glutamate+Carbamoylphosphate) | L-Glutamine + HCO3- + H2O + 2 ATP <=> L-Glutamate + 2 ADP + Carbamoyl phosphate + Orthophosphate | C 00001 | - | lp_2701 or lp_2700 or lp_0527 or lp_1783 or lp_0526 or lp_1784 | -
R00516 (UTP+Cytidine<=>UDP+CMP) | Cytidine + UTP <=> CMP + UDP | C 00001 | - | lp_1562 | -
R00156 (ATP+UDP<=>ADP+UTP) | UDP + ATP <=> UTP + ADP | C 00001 | - | lp_0242 | -
R00512 (ATP+CMP<=>ADP+CDP) | CMP + ATP <=> CDP + ADP | C 00001 | - | lp_1883 | -
R02371 (dCTP+Cytidine<=>dCDP+CMP) | dCTP + Cytidine <=> dCDP + CMP | C 00001 | - | lp_1562 | -
R02326 (ATP+dCDP<=>ADP+dCTP) | dCDP + ATP <=> dCTP + ADP | C 00001 | - | lp_0242 | -
R01665 (ATP+dCMP<=>ADP+dCDP) | dCMP + ATP <=> dCDP + ADP | C 00001 | - | lp_1883 | -
R01877 (3'-UMP+H2O<=>Uridine+Orthophosphate) | 3''-UMP + H2O <=> Uridine + Orthophosphate | C 00001 | - | lp_3400 | -
R02372 (dUTP+Cytidine<=>dUDP+CMP) | Cytidine + dUTP <=> CMP + dUDP | C 00001 | - | lp_1562 | -
R02331 (ATP+dUDP<=>ADP+dUTP) | dUDP + ATP <=> dUTP + ADP | C 00001 | - | lp_0242 | -
R02100 (dUTP+H2O<=>dUMP+Diphosphate) | dUTP + H2O <=> dUMP + Diphosphate | C 00001 | - | lp_0604 or lp_1585 | -
R02102 (dUMP+H2O<=>Deoxyuridine+Orthophosphate) | dUMP + H2O <=> Deoxyuridine + Orthophosphate | C 00001 | - | lp_2237 or lp_0771 or lp_2056 | -
R01663 (dCMP+H2O<=>dUMP+Ammonia) | dCMP + H2O <=> Ammonia + dUMP | C 00001 | - | lp_2130 | -
R02098 (ATP+dUMP<=>ADP+dUDP) | dUMP + ATP <=> ADP + dUDP | C 00001 | - | lp_0703 | -
R00511 (CMP+H2O<=>Cytidine+Orthophosphate) | CMP + H2O <=> Cytidine + Orthophosphate | C 00001 | - | lp_2237 or lp_2056 | -
R02370 (3'-CMP+H2O<=>Cytidine+Orthophosphate) | 3''-CMP + H2O <=> Cytidine + Orthophosphate | C 00001 | - | lp_3400 | -
R00517 (GTP+Cytidine<=>GDP+CMP) | Cytidine + GTP <=> CMP + GDP | C 00001 | - | lp_1562 | -
R00513 (ATP+Cytidine<=>ADP+CMP) | Cytidine + ATP <=> CMP + ADP | C 00001 | - | lp_1562 | -
R03538 (2',3'-CyclicUMP+H2O<=>3'-UMP) | 2'',3''-Cyclic UMP + H2O <=> 3''-UMP | C 00001 | - | lp_3400 | -
R00139 (2'-Deoxy-5-hydroxymethylcytidine-5'-diphosphate+ATP<=>2'-Deoxy-5-hydroxymethylcytidine-5'-triphosphate+ADP) | 2''-Deoxy-5-hydroxymethylcytidine-5''-diphosphate + ATP <=> 2''-Deoxy-5-hydroxymethylcytidine-5''-triphosphate + ADP | C 00001 | - | lp_0242 | -
R11029 (2'-Deoxy-5-hydroxymethylcytidine-5'-triphosphate<=>DNA5-hydroxymethylcytosine) | 2''-Deoxy-5-hydroxymethylcytidine-5''-triphosphate <=> DNA 5-hydroxymethylcytosine | C 00001 | - | lp_0811 or lp_0705 or lp_2128 or lp_2280 or lp_0002 or lp_2045 or lp_3023 or lp_0698 or lp_1519 or lp_1899 or lp_1508 or lp_1543 | -
R03929 (2',3'-CyclicCMP+H2O<=>3'-CMP) | 2'',3''-Cyclic CMP + H2O <=> 3''-CMP | C 00001 | - | lp_3400 | -
R01664 (dCMP+H2O<=>Deoxycytidine+Orthophosphate) | dCMP + H2O <=> Deoxycytidine + Orthophosphate | C 00001 | - | lp_2056 or lp_0771 or lp_2237 | -

Subsystem: Pyrimidine metabolism